One subsystem of 2014_08_27_model (marichards/methanococcus), a genome-scale metabolic model of an organism or community that the file does not name: 28 reactions and 24 genes.
The model file names no subsystems; reactions are grouped by the subsystem or pathway that their identifiers have in BiGG, VMH, KEGG or MetaCyc, so a group may be only a fragment of its pathway.

1. ATP:nucleoside-diphosphate phosphatransferase, EC 2.7.4.6
   ATP + dUDP <=> ADP + dUTP  (cytosol)
   Genes: mmp0283

2. dUTP nucleotidohydrolase, EC 3.6.1.19, 3.6.1.23
   H2O + dUTP => PPi + dUMP  (cytosol)
   Genes: mmp1075

3. 5,10-Methylenetetrahydrofolate:dUMP C-methyltransferase, EC 2.1.1.45
   dUMP + 5-10-Methylenetetrahydrofolate => dTMP + Dihydrofolate  (cytosol)
   Genes: mmp1379 or mmp0986

4. ATP:dTMP phosphotransferase, EC 2.7.4.12, 2.7.4.13, 2.7.4.9
   ATP + dTMP <=> ADP + dTDP  (cytosol)
   Genes: mmp1034

5. ATP:nucleoside-diphosphate phosphatransferase, EC 2.7.4.6
   ATP + dTDP <=> ADP + TTP  (cytosol)
   Genes: mmp0283

6. Cytosine aminohydrolase, EC 3.5.4.1
   H + H2O + Cytosine => NH3 + Uracil  (cytosol)
   Genes: mmp0869

7. UMP:pyrophosphate phosphoribosyltransferase, EC 2.4.2.9
   Uracil + PRPP => PPi + UMP  (cytosol)
   Genes: mmp0680

8. ATP:nucleoside-phosphate phosphotransferase, EC 2.7.4.14, 2.7.4.22, 2.7.4.4
   ATP + UMP => ADP + UDP  (cytosol)
   Genes: mmp0385

9. Uracil hydro-lyase (adding D-ribose 5-phosphate), EC 3.2.-.-, 4.2.1.70
   ribose-5-phosphate + Uracil => H2O + Pseudouridine_5'-phosphate  (cytosol)
   Genes: mmp0268

10. ATP:nucleoside-diphosphate phosphatransferase, EC 2.7.4.6
   ATP + UDP <=> ADP + UTP  (cytosol)
   Genes: mmp0283

11. UTP:ammonia ligase(ADP-forming), EC 6.3.4.2
   ATP + NH3 + UTP <=> 2 H + Phosphate + ADP + CTP  (cytosol)
   Genes: mmp0893

12. ATP:nucleoside-diphosphate phosphatransferase, EC 2.7.4.6
   ATP + CDP <=> ADP + CTP  (cytosol)
   Genes: mmp0283

13. Ribonucleotide reductase: CTP, EC 1.17.4.2
   Reduced thioredoxin + CTP => Oxidized thioredoxin + H2O + dCTP  (cytosol)
   Genes: mmp0227

14. ATP:nucleoside-diphosphate phosphatransferase, EC 2.7.4.6
   ATP + dCDP <=> ADP + dCTP  (cytosol)
   Genes: mmp0283

15. TRDR, EC 1.6.4.5, 1.8.1.9
   H + Oxidized thioredoxin + NADPH <=> Reduced thioredoxin + NADP  (cytosol)
   Genes: mmp0959

16. Ribonucleotide reductase: UTP, EC 1.17.4.2
   Reduced thioredoxin + UTP => Oxidized thioredoxin + H2O + dUTP  (cytosol)
   Genes: mmp0227

17. UTP:ammonia ligase(ADP-forming), EC 6.3.4.2
   H2O + ATP + L-Glutamine + UTP => 2 H + Phosphate + ADP + CTP + L-Glutamate  (cytosol)
   Genes: mmp0893

18. P1,P4-Bis(5'-nucleosyl)-tetraphosphate nucleotidohydrolase, EC 3.6.1.17
   H2O + UppppU => UMP + UTP  (cytosol)
   Genes: mmp0331

19. ATP:CMP phosphotransferase, EC 2.7.4.14, 2.7.4.25
   ATP + dCMP <=> ADP + dCDP  (cytosol)
   Genes: mmp0626

20. (S)-Dihydroorotate:oxygen oxidoreductase, EC 1.3.3.1, 1.3.98.1
   S-Dihydroorotate + O2 => H2O2 + Orotate  (cytosol)
   Genes: mmp0439 and mmp0919

21. Orotidine-5'-phosphate:pyrophosphate phosphoribosyltransferase, EC 2.4.2.10
   PRPP + Orotate => PPi + Orotidylic_acid  (cytosol)
   Genes: mmp0079 or mmp1492

22. Orotidine-5'-phosphate carboxy-lyase, EC 4.1.1.23
   H + Orotidylic_acid => CO2 + UMP  (cytosol)
   Genes: mmp0602

23. ATP:CMP phosphotransferase, EC 2.7.4.14, 2.7.4.25
   ATP + CMP <=> ADP + CDP  (cytosol)
   Genes: mmp0626

24. 5-Methylcytosine aminohydrolase, EC 3.5.4.1
   H + H2O + 5-Methylcytosine => NH3 + Thymine  (cytosol)
   Genes: mmp0869

25. (S)-Dihydroorotate amidohydrolase, EC 3.5.2.3
   H2O + S-Dihydroorotate <=> H + N-Carbamoyl-L-aspartate  (cytosol)
   Genes: mmp1009

26. Carbon-dioxide:L-glutamine amido-ligase (ADP-forming,, EC 6.3.5.5
   H2O + 2 ATP + H2CO3 + L-Glutamine => H + Phosphate + 2 ADP + L-Glutamate + Carbamoylphosphate  (cytosol)
   Genes: mmp1589 and mmp1013

27. Carbamoyl-phosphate:L-aspartate carbamoyltransferase, EC 2.1.3.2
   L-Aspartate + Carbamoylphosphate => 2 H + Phosphate + N-Carbamoyl-L-aspartate  (cytosol)
   Genes: mmp1104 or mmp1659

28. ITP:cytidine 5'-phosphotransferase, EC 2.7.1.48
   ITP + Cytidine <=> CMP + IDP  (cytosol)
   Genes: mmp0626

Subsystem: Pyrimidine metabolism